One subsystem of F_prausnitzii_A2165 (cumbof/muODE), a genome-scale metabolic model of an organism or community that the file does not name: 7 reactions.

- Fumarate + Menaquinol 8 → Succinate + Menaquinone 8 in the cytosol. fumarate reductase (EC 1.3.5.1), no gene assigned.
- Succinate + Ubiquinone-8 → Fumarate + Ubiquinol-8 in the cytosol. fumarate reductase complex (i.e. FRD, involved in anaerobic respiration, repressed in aerobic respiration) (EC 1.3.5.1), no gene assigned.
- Fumarate + 2-Demethylmenaquinol 8 → Succinate + 2-Demethylmenaquinone 8 in the cytosol. fumarate reductase (EC 1.3.5.1), no gene assigned.
- Succinate + Ubiquinone-6 → Fumarate + Ubiquinol-6 in the cytosol. Succinic dehydrogenase (EC 1.3.5.1), no gene assigned.
- Fumarate + Menaquinol6 → Succinate + Menaquinone6 in the cytosol. fumarate reductase (EC 1.3.5.1), no gene assigned.
- Fumarate [cytosol] + mql7 [extracellular space] ⇌ Succinate [cytosol] + Menaquinone 7 [extracellular space]. succinate dehydrogenase (menaquinol 7:0 proton) (EC 1.3.5.1), no gene assigned.
- Fumarate [cytosol] + methymenaquinol 7 [extracellular space] → Succinate [cytosol] + methylmenaquinone 7 [extracellular space]. succinate dehydrogenase (methylmenaquinol 7: 0proton) (EC 1.3.5.1), no gene assigned.

Subsystem: succinate to plastoquinol oxidase